One subsystem of AGORA2 Escherichia coli DEC11B, a genome-scale metabolic model of Escherichia coli DEC11B, version 2.01: 6 reactions and 8 genes.

1. Carnityl-CoA dehydratse, EC 4.2.1.149
   L-Carnitinyl-CoA <-> crotonobetainyl-CoA + H2O  (cytosol)
   Genes: WP_000004404.1 or BD59_RS00545
   MetaNetX MNXR20191

2. 2,3-dihydroxybenzoate adenylate synthase, EC 2.7.7.58
   2,3-Dihydroxybenzoate + ATP + H+ -> (2,3-Dihydroxybenzoyl)adenylate + Diphosphate  (cytosol)
   Genes: BD59_RS21865
   MetaNetX MNXR1543

3. Protein arginine iminohydrolase
   L-Arginyl-Protein + H2O + H+ <-> Ammonium + Protein L-citrulline  (cytosol)
   Genes: BD59_RS22255

4. NADPH protein-disulfide oxidoreductase
   NADP+ + Protein dithiol <-> H+ + NADPH + Protein disulfide  (cytosol)
   Genes: BD59_RS01925
   MetaNetX MNXR7442

5. triphosphoribosyl-dephospho-CoA synthase
   ATP + Dephospho-CoA + H+ <-> Adenine + 2-(5-triphosphoribosyl)-3-dephospho-CoA  (cytosol)
   Genes: BD59_RS10990 or WP_001295473.1

6. Peptide-methionine thioredoxin-disulfide S-oxidoreductase
   H2O + Peptide-L-methionine + Oxidized thioredoxin <-> Peptide-L-methionine (R)-S-oxide + Reduced thioredoxin  (cytosol)
   Genes: BD59_RS14605
   MetaNetX MNXR85179

Genes: WP_000004404.1, BD59_RS00545, BD59_RS21865, BD59_RS22255, BD59_RS01925, BD59_RS10990, WP_001295473.1, BD59_RS14605

Subsystem: Others